Fructose and mannose metabolism in Atopostipes suicloacalis
Subsystem of 180295.0 (lanl/friendlyNets), a genome-scale metabolic model of Atopostipes suicloacalis. It holds 4 reactions and 5 genes.
The model file names no subsystems; reactions are grouped by the subsystem or pathway that their identifiers have in BiGG, VMH, KEGG or MetaCyc, so a group may be only a fragment of its pathway.

reaction | equation | compartment | EC | gene rule | PMID
rxn06578_c0: Protein-N(pai)-phosphohistidine:sugar N(pai)-phosphotransferase | L-Sorbose + Protein N-pros-phosphohistidine ⇌ L-Sorbose 1P + Protein histidine | cytosol | 2.7.1.69 | SHF11048.1 | -
rxn01492_c0: ATP:D-fructose-1-phosphate 6-phosphotransferase | ATP + D-fructose-1-phosphate → ADP + H+ + D-fructose-1,6-bisphosphate | cytosol | 2.7.1.56 | SHE69360.1 and SHE55931.1 | -
rxn01870_c0: D-Fructose 1-phosphate D-glyceraldehyde-3-phosphate-lyase | D-fructose-1-phosphate ⇌ D-Glyceraldehyde + Glycerone-phosphate | cytosol | 4.1.2.13 | SHE94517.1 | -
rxn01329_c0: D-Mannose 6-phosphate 1,6-phosphomutase | D-mannose-6-phosphate ⇌ D-Mannose1-phosphate | cytosol | 5.4.2.8 | SHE71111.1 | -

Genes: SHF11048.1, SHE69360.1, SHE55931.1, SHE94517.1, SHE71111.1